One subsystem of Lactobacillus plantarum strain Nizo1837 (Tjmoutinho/Lactobacillus), a genome-scale metabolic model of Lactiplantibacillus plantarum: 7 reactions and 7 genes.
The model file names no subsystems; reactions are grouped by the subsystem or pathway that their identifiers have in BiGG, VMH, KEGG or MetaCyc, so a group may be only a fragment of its pathway.

- NAD + Glycerate <-> NADH + H+ + Tartronate semialdehyde in the cytosol. (R)-Glycerate:NAD+ oxidoreductase (EC 1.1.1.60), encoded by 1590_._264_._peg_._1207 or 1590_._264_._peg_._1207.
- NADP + Glycerate <-> NADPH + H+ + Tartronate semialdehyde in the cytosol. (R)-Glycerate:NADP+ oxidoreductase (EC 1.1.1.60), encoded by 1590_._264_._peg_._1207 or 1590_._264_._peg_._1207.
- Tartrate -> H2O + Oxaloacetate in the cytosol. (R,R)-tartrate hydro-lyase (oxaloacetate-forming) (EC 4.2.1.32), encoded by 1590_._264_._peg_._1021 or 1590_._264_._peg_._1020.
- NADP + Glycolate <-> NADPH + Glyoxalate + H+ in the cytosol. Glycolate:NADP+ oxidoreductase (EC 1.1.1.26, 1.1.1.79), encoded by 1590_._264_._peg_._2489 and 1590_._264_._peg_._2489.
- NAD + Glycolate <-> NADH + Glyoxalate + H+ in the cytosol. Glycolate:NAD+ oxidoreductase (EC 1.1.1.26, 1.1.1.29, 1.1.99.14), encoded by (1590_._264_._peg_._2489 and 1590_._264_._peg_._2489) or 1590_._264_._peg_._2489.
- NAD + Glycine + Tetrahydrofolate <-> NADH + CO2 + NH3 + 5-10-Methylenetetrahydrofolate in the cytosol. glycine synthase (EC 1.4.4.2, 1.8.1.4, 2.1.2.10), encoded by 1590_._264_._peg_._1346.
- H+ + Hydroxypyruvate <-> CO2 + Glycolaldehyde in the cytosol. hydroxypyruvate carboxy-lyase (glycolaldehyde-forming) (EC 4.1.1.40), encoded by 1590_._264_._peg_._2090 or 1590_._264_._peg_._2678.

Genes: 1590_._264_._peg_._1207, 1590_._264_._peg_._1021, 1590_._264_._peg_._1020, 1590_._264_._peg_._2489, 1590_._264_._peg_._1346, 1590_._264_._peg_._2090, 1590_._264_._peg_._2678

Subsystem: Glyoxylate and dicarboxylate metabolism